KBase model GCF_000318015.1: Synthesis and degradation of ketone bodies
Organism: Bordetella bronchiseptica 253
3 reactions and 16 genes.
The model file names no subsystems; reactions are grouped by the subsystem or pathway that their identifiers have in BiGG, VMH, KEGG or MetaCyc, so a group may be only a fragment of its pathway.

1. (R)-3-Hydroxybutanoate:NAD+ oxidoreductase, EC 1.1.1.30
   NAD + (R)-3-Hydroxybutanoate <=> NADH + H+ + Acetoacetate  (cytosol)
   Genes: BN112_4006 and BN112_4524 and BN112_4330 and BN112_0270 and BN112_2416

2. succinyl-CoA:acetoacetate CoA-transferase, EC 2.8.3.5
   Succinyl-CoA + Acetoacetate <=> Succinate + Acetoacetyl-CoA  (cytosol)
   Genes: (BN112_4699 and BN112_3053) or (BN112_4698 and BN112_3052)

3. (S)-3-hydroxy-3-methylglutaryl-CoA acetoacetate-lyase (acetyl-CoA-forming), EC 4.1.3.4
   HMG-CoA <=> Acetyl-CoA + Acetoacetate  (cytosol)
   Genes: BN112_2721 and BN112_4455 and BN112_3174 and BN112_2850 and BN112_0926 and BN112_2908 and BN112_2807

Genes: BN112_4699, BN112_3053, BN112_4698, BN112_3052, BN112_4006, BN112_4524, BN112_4330, BN112_0270, BN112_2416, BN112_2721, BN112_4455, BN112_3174, BN112_2850, BN112_0926, BN112_2908, BN112_2807